Vitamin B6 metabolism in Homo sapiens
Subsystem of blankName (saracardoso/Metabolic_Models), a genome-scale metabolic model of Homo sapiens. It holds 11 reactions and 8 genes.

- H2O + pyridoxal-phosphate => Pi + pyridoxal in the cytosol. MAR04064 (EC 3.1.3.74), encoded by SH3BP1 or ENSG00000100101 or PHOSPHO2 or KLHL23 or PDXP. PMID 1322411, 14522954. Closed in the default model.
- ATP + pyridoxal => ADP + H+ + pyridoxal-phosphate in the cytosol. MAR04065 (EC 2.7.1.35), encoded by PDXK. PMID 6088736.
- H2O2 + pyridoxal <=> O2 + pyridoxine in the cytosol. MAR04071 (EC 1.1.3.12, 1.4.3.5), encoded by PNPO. PMID 6088736, 9601034.
- ATP + pyridoxine => ADP + H+ + pyridoxine-phosphate in the cytosol. MAR04066 (EC 2.7.1.35), encoded by PDXK. PMID 6088736.
- O2 + pyridoxine-phosphate => H2O2 + pyridoxal-phosphate in the cytosol. MAR04067 (EC 1.4.3.5), encoded by PNPO. PMID 6088736, 9601034.
- H2O + pyridoxine-phosphate => Pi + pyridoxine in the cytosol. MAR08725 (EC 3.1.3.74), encoded by PHOSPHO2 or PDXP. Closed in the default model.
- H2O + O2 + pyridoxal => 4-pyridoxate + H2O2 in the cytosol. MAR08102 (EC 1.2.3.1), encoded by AOX1.
- ATP + pyridoxamine => ADP + H+ + pyridoxamine-phosphate in the cytosol. MAR04068 (EC 2.7.1.35), encoded by PDXK. PMID 6088736.
- H2O + O2 + pyridoxamine-phosphate => H+ + H2O2 + NH3 + pyridoxal-phosphate in the cytosol. MAR04069 (EC 1.4.3.5), encoded by PNPO. PMID 6088736, 9601034.
- H2O + pyridoxamine-phosphate => Pi + pyridoxamine in the cytosol. MAR08724 (EC 3.1.3.74), encoded by PHOSPHO2 or PDXP. Closed in the default model.
- H2O + O2 + pyridoxamine => H+ + H2O2 + NH3 + pyridoxal in the cytosol. MAR04070 (EC 1.4.3.5), encoded by PNPO. PMID 6088736, 9601034.